One subsystem of C2R02 (sirno/niche_expansion_data), a genome-scale metabolic model of an organism or community that the file does not name: 45 reactions and 30 genes.
The model file names no subsystems; reactions are grouped by the subsystem or pathway that their identifiers have in BiGG, VMH, KEGG or MetaCyc, so a group may be only a fragment of its pathway.

- ATP [cytosol] + H2O [cytosol] + KDO(2)-lipid IV(A) [periplasm] -> ADP [cytosol] + H+ [cytosol] + Phosphate [cytosol] + KDO(2)-lipid IV(A) [extracellular space]. KDO(2)-lipid IV A transport via ABC system (periplasm to extracellular), encoded by (SEED_fig_6666666_304726_peg_2253 and SEED_fig_6666666_304726_peg_4642) or (SEED_fig_6666666_304726_peg_2253 and SEED_fig_6666666_304726_peg_4641 and SEED_fig_6666666_304726_peg_4642).
- D-Arabinose 5-phosphate + H2O + Phosphoenolpyruvate -> 3-Deoxy-D-manno-octulosonate 8-phosphate + Phosphate in the cytosol. 3-deoxy -D-manno-octulosonic -acid 8-phosphate synthase (EC 2.5.1.55), encoded by SEED_fig_6666666_304726_peg_4428.
- H2O + 3-Deoxy-D-manno-octulosonate 8-phosphate -> 3-Deoxy-D-manno-2-octulosonate + Phosphate in the cytosol. 3-deoxy-manno-octulosonate-8-phosphatase (EC 3.1.3.45), encoded by SEED_fig_6666666_304726_peg_2250.
- CTP + 3-Deoxy-D-manno-2-octulosonate -> CMP-3-deoxy-D-manno-octulosonate + Diphosphate in the cytosol. 3-deoxy-manno-octulosonate cytidylyltransferase (EC 2.7.7.38), encoded by SEED_fig_6666666_304726_peg_367.
- CMP-3-deoxy-D-manno-octulosonate + 2,3,2'3'-Tetrakis(beta-hydroxymyristoyl)-D-glucosaminyl-1,6-beta-D-glucosamine 1,4'-bisphosphate -> CMP + H+ + KDO-lipid IV(A) in the cytosol. 3-deoxy-D-manno-octulosonic acid transferase (EC 2.4.99.12), encoded by SEED_fig_6666666_304726_peg_1288.
- CMP-3-deoxy-D-manno-octulosonate + KDO-lipid IV(A) -> CMP + H+ + KDO(2)-lipid IV(A) in the cytosol. 3-deoxy-D-manno-octulosonic acid transferase (EC 2.4.99.13), encoded by SEED_fig_6666666_304726_peg_1288.
- Dodecanoyl-ACP (n-C12:0ACP) + KDO(2)-lipid IV(A) -> Acyl carrier protein + KDO(2)-lipid IV(A) with laurate in the cytosol. Endotoxin Synthesis (lauroyl transferase) (EC 2.3.1.241), encoded by SEED_fig_6666666_304726_peg_249.
- (R)-3-Hydroxytetradecanoyl-[acyl-carrier protein] + UDP-N-acetyl-D-glucosamine <-> Acyl carrier protein + UDP-3-O-(3-hydroxytetradecanoyl)-N-acetylglucosamine in the cytosol. UDP-N-acetylglucosamine acyltransferase (EC 2.3.1.129), encoded by SEED_fig_6666666_304726_peg_3021 or (SEED_fig_6666666_304726_peg_2499 and SEED_fig_6666666_304726_peg_3021).
- H2O + UDP-3-O-(3-hydroxytetradecanoyl)-N-acetylglucosamine -> Acetate + UDP-3-O-(3-hydroxytetradecanoyl)-D-glucosamine in the cytosol. UDP-3-O-acetylglucosamine deacetylase (EC 3.5.1.108), encoded by SEED_fig_6666666_304726_peg_2123.
- (R)-3-Hydroxytetradecanoyl-[acyl-carrier protein] + UDP-3-O-(3-hydroxytetradecanoyl)-D-glucosamine -> Acyl carrier protein + H+ + UDP-2,3-bis(3-hydroxytetradecanoyl)glucosamine in the cytosol. UDP-3-O-(3-hydroxymyristoyl)glucosamine acyltransferase (EC 2.3.1.191), encoded by SEED_fig_6666666_304726_peg_3019.
- 2,3-Bis(3-hydroxytetradecanoyl)-beta-D-glucosaminyl 1-phosphate + UDP-2,3-bis(3-hydroxytetradecanoyl)glucosamine -> H+ + Lipid A Disaccharide + UDP in the cytosol. Lipid A disaccaride synthase (EC 2.4.1.182), encoded by SEED_fig_6666666_304726_peg_3022.
- ATP + Lipid A Disaccharide -> ADP + H+ + 2,3,2'3'-Tetrakis(beta-hydroxymyristoyl)-D-glucosaminyl-1,6-beta-D-glucosamine 1,4'-bisphosphate in the cytosol. Tetraacyldisaccharide 4'kinase (EC 2.7.1.130), encoded by SEED_fig_6666666_304726_peg_365.
- H2O + UDP-2,3-bis(3-hydroxytetradecanoyl)glucosamine -> 2 H+ + 2,3-Bis(3-hydroxytetradecanoyl)-beta-D-glucosaminyl 1-phosphate + UMP in the cytosol. UDP-sugar hydrolase (EC 3.6.1.54), encoded by SEED_fig_6666666_304726_peg_1533 or SEED_fig_6666666_304726_peg_3594.
- KDO(2)-lipid IV(A) with laurate + Myristoyl-ACP (n-C14:0ACP) -> Acyl carrier protein + KDO(2)-lipid (A) in the cytosol. Endotoxin Synthesis (myristoyl transferase) (EC 2.3.1.243), no gene assigned.
- ADP-L-glycero-D-manno-heptose + KDO(2)-lipid (A) -> ADP + H+ + Heptosyl-kdo2-lipidA in the cytosol. Heptosyltransferase I (LPS core synthesis) (EC 2.4), no gene assigned.
- ADP-L-glycero-D-manno-heptose + Heptosyl-kdo2-lipidA -> ADP + H+ + Heptosyl-heptosyl-kdo2-lipidA in the cytosol. Heptosyltransferase II (LPS core synthesis) (EC 2), encoded by SEED_fig_6666666_304726_peg_1282.
- Heptosyl-heptosyl-kdo2-lipidA + UDPglucose -> H+ + UDP + Glucosyl-heptosyl-heptosyl-kdo2-lipidA in the cytosol. Glucosyltransferase (LPS core synthesis) (glucosyl-(1->4Hep1)-heptosyl-(1->3)-heptosyl-(1->5)-kdo2-lipidA), no gene assigned.
- ADP-L-glycero-D-manno-heptose + Glucosyl-heptosyl-heptosyl-kdo2-lipidA -> ADP + H+ + Heptosyl-glucosyl-heptosyl-heptosyl-kdo2-lipidA in the cytosol. Heptosyltransferase (LPS core synthesis) (heptosyl-(1->3Hep2)-glucosyl-(1->4Hep1)-heptosyl-(1->3)-heptosyl-(1->5)-kdo2-lipidA), no gene assigned.
- ATP [cytosol] + H2O [cytosol] + Heptosyl-glucosyl-heptosyl-heptosyl-kdo2-lipidA [cytosol] -> ADP [cytosol] + H+ [cytosol] + Phosphate [cytosol] + Heptosyl-glucosyl-heptosyl-heptosyl-kdo2-lipidA [periplasm]. Geobacter metallireucens modelified lipid A transport via ABC system (periplasm), encoded by SEED_fig_6666666_304726_peg_575.
- Undecaprenyl phosphate-4-amino-4-deoxy-L-arabinose + Heptosyl-glucosyl-heptosyl-heptosyl-kdo2-lipidA -> Undecaprenyl phosphate + 4-Amino-4-deoxy-L-arabinose modified core oligosaccharide lipid A (G. metallireducens, variant 1) in the periplasm. 4-amino-4-deoxy-L-arabinotransferase (LPS lipid A modification, periplasmic face of membrane)), encoded by SEED_fig_6666666_304726_peg_4018.
- ATP [cytosol] + H2O [cytosol] + 4-Amino-4-deoxy-L-arabinose modified core oligosaccharide lipid A (G. metallireducens, variant 1) [periplasm] -> ADP [cytosol] + H+ [cytosol] + Phosphate [cytosol] + 4-Amino-4-deoxy-L-arabinose modified core oligosaccharide lipid A (G. metallireducens, variant 1) [extracellular space]. G. metallireducens core lipid A transport via ABC system (periplasm to extracellular), no gene assigned.
- Undecaprenyl phosphate [periplasm] -> Undecaprenyl phosphate [cytosol]. Undecaprenyl phosphate transport (cytoplasm to periplasm), no gene assigned.
- Undecaprenyl phosphate + UDPgalactose -> UMP + Undecaprenyl-diphosphate-galactose in the cytosol. Galactosyltransferase LPS O antigen biosynthesis, no gene assigned.
- DTDP-L-rhamnose + Undecaprenyl-diphosphate-galactose -> DTDP + H+ + Undecaprenyl-diphosphate-galactose-rhamnose in the cytosol. Rhamnosyl transferase LPS O antigen biosynthesis, no gene assigned.
- GDP-D-mannose + Undecaprenyl-diphosphate-galactose-rhamnose -> GDP + H+ + Undecaprenyl-diphosphate-galactose-rhamnose-mannose in the cytosol. Mannosyl transferase LPS O antigen biosynthesis, no gene assigned.
- Undecaprenyl-diphosphate-galactose-rhamnose-mannose + CDP-abequose -> CDP + H+ + Undecaprenyl diphosphate galactose-rhamnose-mannose-abequose in the cytosol. Abequosyl transferase LPS O antigen biosynthesis, no gene assigned.
- Undecaprenyl phosphate + Uridine 5''-diphospho-{beta}-4-deoxy-4-formamido-L-arabinose -> Undecaprenyl phosphate-4-amino-4-formyl-L-arabinose + UDP in the cytosol. Undecaprenyl phosphate-L-Ara4FN transferase, encoded by SEED_fig_6666666_304726_peg_2822 or SEED_fig_6666666_304726_peg_4019.
- H2O + Undecaprenyl phosphate-4-amino-4-formyl-L-arabinose -> Formate + Undecaprenyl phosphate-4-amino-4-deoxy-L-arabinose in the cytosol. Undecaprenyl phosphate-L-Ara4FN formylase, no gene assigned.
- Undecaprenyl phosphate-4-amino-4-deoxy-L-arabinose [cytosol] -> Undecaprenyl phosphate-4-amino-4-deoxy-L-arabinose [periplasm]. Transport (cytoplasm to periplasm), no gene assigned.
- ATP [cytosol] + H2O [cytosol] + KDO(2)-lipid (A) [cytosol] -> ADP [cytosol] + H+ [cytosol] + Phosphate [cytosol] + KDO(2)-lipid (A) [periplasm]. Lipid A transport via ABC system (periplasm), encoded by SEED_fig_6666666_304726_peg_364 or SEED_fig_6666666_304726_peg_575.
- ATP [cytosol] + H2O [cytosol] + KDO(2)-lipid (A) [periplasm] -> ADP [cytosol] + H+ [cytosol] + Phosphate [cytosol] + KDO(2)-lipid (A) [extracellular space]. Lipid A transport via ABC system (periplasm to extracellular), encoded by (SEED_fig_6666666_304726_peg_2253 and SEED_fig_6666666_304726_peg_4642) or (SEED_fig_6666666_304726_peg_2253 and SEED_fig_6666666_304726_peg_4641 and SEED_fig_6666666_304726_peg_4642).
- KDO(2)-lipid (A) + Phosphatidylethanolamine (dioctadec-11-enoyl, n-C18:1) -> 1,2-Diacyl-sn-glycerol (dioctadec-11-enoyl, n-C18:1) + Phosphoethanolamine KDO(2)-lipid (A) in the periplasm. Phosphoethanolamine transferase (c-C16:1), no gene assigned.
- ATP [cytosol] + H2O [cytosol] + Phosphoethanolamine KDO(2)-lipid (A) [periplasm] -> ADP [cytosol] + H+ [cytosol] + Phosphate [cytosol] + Phosphoethanolamine KDO(2)-lipid (A) [extracellular space]. Phosphoethanolamine lipid A transport via ABC system (periplasm to extracellular), encoded by (SEED_fig_6666666_304726_peg_2253 and SEED_fig_6666666_304726_peg_4642) or (SEED_fig_6666666_304726_peg_2253 and SEED_fig_6666666_304726_peg_4641 and SEED_fig_6666666_304726_peg_4642).
- Cis-hexadec-9-enoyl-[acyl-carrier protein] (n-C16:1) + KDO(2)-lipid IV(A) -> Acyl carrier protein + KDO(2)-lipid IV(A) with palmitoleoyl in the cytosol. Endotoxin Synthesis (palmitoleoyl ACP), no gene assigned.
- KDO(2)-lipid IV(A) with palmitoleoyl + Myristoyl-ACP (n-C14:0ACP) -> Acyl carrier protein + Cold adapted KDO(2)-lipid (A) in the cytosol. Endotoxin Synthesis (myristoyl transferase), no gene assigned.
- ATP [cytosol] + H2O [cytosol] + Cold adapted KDO(2)-lipid (A) [cytosol] -> ADP [cytosol] + H+ [cytosol] + Phosphate [cytosol] + Cold adapted KDO(2)-lipid (A) [periplasm]. Lipid (cold) A transport via ABC system (periplasm), encoded by SEED_fig_6666666_304726_peg_364.
- ATP [cytosol] + H2O [cytosol] + Cold adapted KDO(2)-lipid (A) [periplasm] -> ADP [cytosol] + H+ [cytosol] + Phosphate [cytosol] + Cold adapted KDO(2)-lipid (A) [extracellular space]. Cold lipid A transport via ABC system (periplasm to extracellular), encoded by (SEED_fig_6666666_304726_peg_2253 and SEED_fig_6666666_304726_peg_4642) or (SEED_fig_6666666_304726_peg_2253 and SEED_fig_6666666_304726_peg_4641 and SEED_fig_6666666_304726_peg_4642).
- Sedoheptulose 7-phosphate -> D-Glycero-D-manno-heptose 7-phosphate in the cytosol. Sedoheptulose 7-phosphate isomerase (EC 5.3.1.28), encoded by SEED_fig_6666666_304726_peg_1285 or SEED_fig_6666666_304726_peg_3558.
- ATP + D-Glycero-D-manno-heptose 7-phosphate -> ADP + D-Glycero-D-manno-heptose 1,7-bisphosphate + H+ in the cytosol. D-glycero-D-manno-heptose 7-phosphate kinase, encoded by SEED_fig_6666666_304726_peg_1284 or SEED_fig_6666666_304726_peg_3772.
- D-Glycero-D-manno-heptose 1,7-bisphosphate + H2O -> D-Glycero-D-manno-heptose 1-phosphate + Phosphate in the cytosol. D-glycero-D-manno-heptose 1,7-bisphosphate phosphatase, encoded by SEED_fig_6666666_304726_peg_1281.
- ATP + D-Glycero-D-manno-heptose 1-phosphate + H+ -> ADP-D-glycero-D-manno-heptose + Diphosphate in the cytosol. D-glycero-D-manno-hepose 1-phosphate adenyltransferase (EC 2.7.7.70), encoded by SEED_fig_6666666_304726_peg_1284 or SEED_fig_6666666_304726_peg_3772.
- ADP-D-glycero-D-manno-heptose -> ADP-L-glycero-D-manno-heptose in the cytosol. ADP-D-glycero-D-manno-heptose epimerase (EC 5.1.3.20), no gene assigned.
- NAD+ + UDP-D-glucuronate -> CO2 + NADH + UDP-4-keto-pyranose in the cytosol. UDP-glucuronate C-4'' decarboxylase (EC 1.1.1.305), encoded by SEED_fig_6666666_304726_peg_958.
- L-Glutamate + UDP-4-keto-pyranose <-> 2-Oxoglutarate + Uridine 5''-diphospho-{beta}-4-deoxy-4-amino-L-arabinose in the cytosol. UDP-4''-ketopentose:UDP-4-amino-4-deoxy-L-arabinose aminotransferase (EC 2.6.1.87), encoded by SEED_fig_6666666_304726_peg_2280 or SEED_fig_6666666_304726_peg_2290.
- 10-Formyltetrahydrofolate + Uridine 5''-diphospho-{beta}-4-deoxy-4-amino-L-arabinose -> H+ + 5,6,7,8-Tetrahydrofolate + Uridine 5''-diphospho-{beta}-4-deoxy-4-formamido-L-arabinose in the cytosol. UDP-L-Ara4N formyltransferase (EC 2.1.2.13), encoded by SEED_fig_6666666_304726_peg_958.

Subsystem: Lipopolysaccharide Biosynthesis / Recycling